Cholesterol metabolism in Fusobacterium nucleatum subsp animalis OT 420
Subsystem of AGORA2 Fusobacterium nucleatum subsp animalis OT 420, a genome-scale metabolic model of Fusobacterium nucleatum subsp animalis OT 420, version 2.01. It holds 4 reactions and 4 genes.

- Dimethylallyl diphosphate + Isopentenyl diphosphate → Geranyl diphosphate + Diphosphate in the cytosol. Dimethylallyltranstransferase (EC 2.5.1.1), encoded by unknown gene and NG73_RS07250 and unknown genes. Rhea 22411; KEGG R01658; MetaNetX MNXR97512.
- Geranyl diphosphate + Isopentenyl diphosphate → Farnesyl diphosphate + Diphosphate in the cytosol. Geranyltranstransferase (EC 2.5.1.10), encoded by unknown gene and NG73_RS07250 and unknown genes. Rhea 19364; KEGG R02003; MetaNetX MNXR99634.
- Farnesyl diphosphate + Isopentenyl diphosphate → 2-trans,6-trans,10-trans-geranylgeranyl diphosphate(3-) + Diphosphate in the cytosol. Farnesyltranstransferase (EC 2.5.1.29), encoded by NG73_RS02330 or NG73_RS07010. MetaNetX MNXR55435.
- Farnesyl diphosphate + Isopentenyl diphosphate → Diphosphate + trans,trans,cis-Geranylgeranyl diphosphate in the cytosol. Farnesyltranstransferase (Trans, Trans, Cis-Geranylgeranyl Diphosphate-Generating) (EC 2.5.1.-), encoded by NG73_RS07255. MetaNetX MNXR99666.

Genes: NG73_RS07250, NG73_RS02330, NG73_RS07010, NG73_RS07255